blankName (saracardoso/Metabolic_Models): Transport reactions (part 4 of 22)
Organism: Homo sapiens
4034 reactions and 586 genes.

- iodide [extracellular] + Na+ [extracellular] -> iodide [cytosol] + Na+ [cytosol]. MAR06989, encoded by SLC5A5. Closed in the default model.
- iodide [cytosol] -> iodide [extracellular]. MAR07739, encoded by SLC5A8. MetaNetX MNXR100897.
- iodide [extracellular] + 2 Na+ [extracellular] -> iodide [cytosol] + 2 Na+ [cytosol]. MAR08924, encoded by SLC5A5. MetaNetX MNXR101906. Closed in the default model.
- iodide [cytosol] <-> iodide [endoplasmic reticulum]. MAR06990, no gene assigned.
- alanine [extracellular] + chloride [extracellular] + 2 Na+ [extracellular] -> alanine [cytosol] + chloride [cytosol] + 2 Na+ [cytosol]. MAR09591, encoded by SLC6A9 or SLC6A14. Closed in the default model.
- alanine [cytosol] + glycine [extracellular] -> alanine [extracellular] + glycine [cytosol]. MAR05458, encoded by SLC7A5 or SLC7A10 or SLC3A2. PMID 14770309, 14770310. MetaNetX MNXR95691. Closed in the default model.
- alanine [extracellular] -> alanine [cytosol]. MAR05077, encoded by (SLC7A8 and SLC3A2) or SLC7A2 or SLC7A5 or SLC36A1 or SLC7A10 or SLC7A1 or SLC43A1 or SLC7A7 or SLC7A3 or SLC43A2. PMID 12930836, 16288981, 911815, 10049700, 10574970, 11389679, 11557028, 11564694, 12824232, 14574404. MetaNetX MNXR95704. Closed in the default model.
- alanine [cytosol] + glutamine [extracellular] -> alanine [extracellular] + glutamine [cytosol]. MAR05473, encoded by SLC7A5 or SLC7A10 or SLC3A2. PMID 14770309, 14770310. MetaNetX MNXR95689. Closed in the default model.
- alanine [extracellular] + Na+ [extracellular] -> alanine [cytosol] + Na+ [cytosol]. MAR05305, encoded by SLC7A2 or SLC6A15 or SLC1A5 or SLC38A1 or SLC1A4 or SLC38A2 or SLC38A4 or SLC7A1 or SLC7A3 or SLC6A19 or SLC6A14. PMID 12845534, 10823827, 11452978, 15632147. MetaNetX MNXR95692. Closed in the default model.
- alanine [cytosol] + serine [extracellular] <-> alanine [extracellular] + serine [cytosol]. MAR05474, encoded by SLC7A5. PMID 14770309, 14770310. MetaNetX MNXR105516.
- alanine [extracellular] + H+ [cytosol] + 2 Na+ [extracellular] -> alanine [cytosol] + H+ [extracellular] + 2 Na+ [cytosol]. MAR05307, encoded by SLC38A5 or SLC38A3. MetaNetX MNXR95705.
- alanine [cytosol] + methionine [extracellular] <-> alanine [extracellular] + methionine [cytosol]. MAR05475, encoded by SLC7A5. PMID 14770309, 14770310. MetaNetX MNXR105517.
- alanine [cytosol] + tryptophan [extracellular] <-> alanine [extracellular] + tryptophan [cytosol]. MAR05476, encoded by SLC7A5. PMID 14770309, 14770310. MetaNetX MNXR105518.
- alanine [cytosol] + phenylalanine [extracellular] <-> alanine [extracellular] + phenylalanine [cytosol]. MAR05477, encoded by SLC7A5. PMID 14770309, 14770310. MetaNetX MNXR105519.
- alanine [cytosol] + tyrosine [extracellular] <-> alanine [extracellular] + tyrosine [cytosol]. MAR05478, encoded by SLC7A5. PMID 14770309, 14770310. MetaNetX MNXR105520.
- alanine [cytosol] + cysteine [extracellular] <-> alanine [extracellular] + cysteine [cytosol]. MAR05479, encoded by SLC7A5. PMID 14770309, 14770310. MetaNetX MNXR105521.
- alanine [cytosol] + leucine [extracellular] <-> alanine [extracellular] + leucine [cytosol]. MAR05480, encoded by SLC7A5. PMID 14770309, 14770310. MetaNetX MNXR105522.
- alanine [cytosol] + proline [extracellular] <-> alanine [extracellular] + proline [cytosol]. MAR05481, encoded by SLC7A5. PMID 14770309, 14770310. MetaNetX MNXR105523.
- alanine [cytosol] + asparagine [extracellular] <-> alanine [extracellular] + asparagine [cytosol]. MAR05482, encoded by SLC7A5. PMID 14770309, 14770310. MetaNetX MNXR105524.
- alanine [cytosol] + valine [extracellular] <-> alanine [extracellular] + valine [cytosol]. MAR05483, encoded by SLC7A5. PMID 14770309, 14770310. MetaNetX MNXR105525.
- alanine [cytosol] + threonine [extracellular] <-> alanine [extracellular] + threonine [cytosol]. MAR05484, encoded by SLC7A5. PMID 14770309, 14770310. MetaNetX MNXR105526.
- alanine [cytosol] + homoserine [extracellular] <-> alanine [extracellular] + homoserine [cytosol]. MAR05485, encoded by SLC7A5. PMID 14770309, 14770310. MetaNetX MNXR105527.
- alanine [cytosol] + isoleucine [extracellular] <-> alanine [extracellular] + isoleucine [cytosol]. MAR05486, encoded by SLC7A5. PMID 14770309, 14770310. MetaNetX MNXR105528.
- alanine [extracellular] + glycine [cytosol] + Na+ [extracellular] -> alanine [cytosol] + glycine [extracellular] + Na+ [cytosol]. MAR05602, encoded by SLC7A6 or SLC7A5. PMID 14770309, 14770310. MetaNetX MNXR105629.
- alanine [cytosol] + glycine [extracellular] + Na+ [extracellular] -> alanine [extracellular] + glycine [cytosol] + Na+ [cytosol]. MAR05587, encoded by SLC7A6 or SLC7A5. PMID 14770309, 14770310. MetaNetX MNXR105614.
- alanine [extracellular] + glutamine [cytosol] + Na+ [extracellular] -> alanine [cytosol] + glutamine [extracellular] + Na+ [cytosol]. MAR05603, encoded by SLC7A6 or SLC1A5. PMID 14770309, 14770310. MetaNetX MNXR95688.
- alanine [cytosol] + glutamine [extracellular] + Na+ [extracellular] -> alanine [extracellular] + glutamine [cytosol] + Na+ [cytosol]. MAR05618, encoded by SLC7A6 or SLC1A5. PMID 14770309, 14770310. MetaNetX MNXR100246.
- alanine [extracellular] + Na+ [extracellular] + serine [cytosol] -> alanine [cytosol] + Na+ [cytosol] + serine [extracellular]. MAR05604, encoded by SLC7A6 or SLC1A5 or SLC1A4. PMID 14770309, 14770310. MetaNetX MNXR95694.
- alanine [cytosol] + Na+ [extracellular] + serine [extracellular] -> alanine [extracellular] + Na+ [cytosol] + serine [cytosol]. MAR05633, encoded by SLC7A6 or SLC1A5 or SLC1A4. PMID 14770309, 14770310. MetaNetX MNXR104330.
- alanine [extracellular] + methionine [cytosol] + Na+ [extracellular] -> alanine [cytosol] + methionine [extracellular] + Na+ [cytosol]. MAR05605, encoded by SLC7A6 or SLC7A5. PMID 14770309, 14770310. MetaNetX MNXR105630.
- alanine [cytosol] + methionine [extracellular] + Na+ [extracellular] -> alanine [extracellular] + methionine [cytosol] + Na+ [cytosol]. MAR05648, encoded by SLC7A6 or SLC7A5. PMID 14770309, 14770310. MetaNetX MNXR105660.
- alanine [extracellular] + Na+ [extracellular] + tryptophan [cytosol] -> alanine [cytosol] + Na+ [cytosol] + tryptophan [extracellular]. MAR05606, encoded by SLC7A6 or SLC7A5. PMID 14770309, 14770310. MetaNetX MNXR105631.
- alanine [cytosol] + Na+ [extracellular] + tryptophan [extracellular] -> alanine [extracellular] + Na+ [cytosol] + tryptophan [cytosol]. MAR05663, encoded by SLC7A6 or SLC7A5. PMID 14770309, 14770310. MetaNetX MNXR105675.
- alanine [extracellular] + Na+ [extracellular] + phenylalanine [cytosol] -> alanine [cytosol] + Na+ [cytosol] + phenylalanine [extracellular]. MAR05607, encoded by SLC7A6 or SLC7A5. PMID 14770309, 14770310. MetaNetX MNXR105632.
- alanine [cytosol] + Na+ [extracellular] + phenylalanine [extracellular] -> alanine [extracellular] + Na+ [cytosol] + phenylalanine [cytosol]. MAR05678, encoded by SLC7A6. PMID 14770309, 14770310. MetaNetX MNXR105690.
- alanine [extracellular] + Na+ [extracellular] + tyrosine [cytosol] -> alanine [cytosol] + Na+ [cytosol] + tyrosine [extracellular]. MAR05608, encoded by SLC7A6 or SLC7A5. PMID 14770309, 14770310. MetaNetX MNXR105633.
- alanine [cytosol] + Na+ [extracellular] + tyrosine [extracellular] -> alanine [extracellular] + Na+ [cytosol] + tyrosine [cytosol]. MAR05693, encoded by SLC7A6. PMID 14770309, 14770310. MetaNetX MNXR105705.
- alanine [extracellular] + cysteine [cytosol] + Na+ [extracellular] -> alanine [cytosol] + cysteine [extracellular] + Na+ [cytosol]. MAR05609, encoded by SLC7A6 or SLC1A5 or SLC1A4. PMID 14770309, 14770310. MetaNetX MNXR95683.
- alanine [cytosol] + cysteine [extracellular] + Na+ [extracellular] -> alanine [extracellular] + cysteine [cytosol] + Na+ [cytosol]. MAR05708, encoded by SLC7A6 or SLC1A5 or SLC1A4. PMID 14770309, 14770310. MetaNetX MNXR96987.
- alanine [extracellular] + leucine [cytosol] + Na+ [extracellular] -> alanine [cytosol] + leucine [extracellular] + Na+ [cytosol]. MAR05610, encoded by SLC7A6 or SLC7A5. PMID 14770309, 14770310. MetaNetX MNXR105634.
- alanine [cytosol] + leucine [extracellular] + Na+ [extracellular] -> alanine [extracellular] + leucine [cytosol] + Na+ [cytosol]. MAR05723, encoded by SLC7A6. PMID 14770309, 14770310. MetaNetX MNXR105730.
- alanine [extracellular] + Na+ [extracellular] + proline [cytosol] -> alanine [cytosol] + Na+ [cytosol] + proline [extracellular]. MAR05611, encoded by SLC7A6 or SLC7A5. PMID 14770309, 14770310. MetaNetX MNXR105635.
- alanine [cytosol] + Na+ [extracellular] + proline [extracellular] -> alanine [extracellular] + Na+ [cytosol] + proline [cytosol]. MAR05738, encoded by SLC7A6. PMID 14770309, 14770310. MetaNetX MNXR105745.
- alanine [extracellular] + asparagine [cytosol] + Na+ [extracellular] -> alanine [cytosol] + asparagine [extracellular] + Na+ [cytosol]. MAR05612, encoded by SLC7A6 or SLC1A5. PMID 14770309, 14770310. MetaNetX MNXR95680.
- alanine [cytosol] + asparagine [extracellular] + Na+ [extracellular] -> alanine [extracellular] + asparagine [cytosol] + Na+ [cytosol]. MAR05753, encoded by SLC7A6 or SLC1A5. PMID 14770309, 14770310. MetaNetX MNXR96052.
- alanine [extracellular] + Na+ [extracellular] + valine [cytosol] -> alanine [cytosol] + Na+ [cytosol] + valine [extracellular]. MAR05613, encoded by SLC7A6 or SLC7A5. PMID 14770309, 14770310. MetaNetX MNXR105636.
- alanine [cytosol] + Na+ [extracellular] + valine [extracellular] -> alanine [extracellular] + Na+ [cytosol] + valine [cytosol]. MAR05768, encoded by SLC7A6. PMID 14770309, 14770310. MetaNetX MNXR105770.
- alanine [extracellular] + Na+ [extracellular] + threonine [cytosol] -> alanine [cytosol] + Na+ [cytosol] + threonine [extracellular]. MAR05614, encoded by SLC7A6 or SLC1A5 or SLC1A4. PMID 14770309, 14770310. MetaNetX MNXR95700.
- alanine [cytosol] + Na+ [extracellular] + threonine [extracellular] -> alanine [extracellular] + Na+ [cytosol] + threonine [cytosol]. MAR05783, encoded by SLC7A6 or SLC1A5 or SLC1A4. PMID 14770309, 14770310. MetaNetX MNXR104835.
- alanine [extracellular] + homoserine [cytosol] + Na+ [extracellular] -> alanine [cytosol] + homoserine [extracellular] + Na+ [cytosol]. MAR05615, encoded by SLC7A6 or SLC7A5. PMID 14770309, 14770310. MetaNetX MNXR105637.
- alanine [cytosol] + homoserine [extracellular] + Na+ [extracellular] -> alanine [extracellular] + homoserine [cytosol] + Na+ [cytosol]. MAR05798, encoded by SLC7A6. PMID 14770309, 14770310. MetaNetX MNXR105795.
- alanine [extracellular] + isoleucine [cytosol] + Na+ [extracellular] -> alanine [cytosol] + isoleucine [extracellular] + Na+ [cytosol]. MAR05616, encoded by SLC7A6 or SLC7A5. PMID 14770309, 14770310. MetaNetX MNXR105638.
- alanine [cytosol] + isoleucine [extracellular] + Na+ [extracellular] -> alanine [extracellular] + isoleucine [cytosol] + Na+ [cytosol]. MAR05813, encoded by SLC7A6. PMID 14770309, 14770310. MetaNetX MNXR105810.
- alanine [extracellular] + lysine [cytosol] + Na+ [extracellular] -> alanine [cytosol] + lysine [extracellular] + Na+ [cytosol]. MAR05832, encoded by SLC7A6. PMID 14770309, 14770310. MetaNetX MNXR105829.
- alanine [cytosol] + lysine [extracellular] -> alanine [extracellular] + lysine [cytosol]. MAR05908, encoded by SLC7A9 and SLC7A6 and SLC3A1. PMID 14770309, 14770310. MetaNetX MNXR105904. Closed in the default model.
- alanine [extracellular] + arginine [cytosol] + Na+ [extracellular] -> alanine [cytosol] + arginine [extracellular] + Na+ [cytosol]. MAR05833, encoded by SLC7A6. PMID 14770309, 14770310. MetaNetX MNXR105830.
- alanine [cytosol] + arginine [extracellular] -> alanine [extracellular] + arginine [cytosol]. MAR05924, encoded by SLC7A9 and SLC7A6 and SLC3A1. PMID 14770309, 14770310. MetaNetX MNXR105920. Closed in the default model.
- alanine [extracellular] + Na+ [extracellular] + ornithine [cytosol] -> alanine [cytosol] + Na+ [cytosol] + ornithine [extracellular]. MAR05834, encoded by SLC7A6. PMID 14770309, 14770310. MetaNetX MNXR105831.
- alanine [cytosol] + ornithine [extracellular] -> alanine [extracellular] + ornithine [cytosol]. MAR05940, encoded by SLC7A9 and SLC7A6 and SLC3A1. PMID 14770309, 14770310. Closed in the default model.
- alanine [extracellular] + histidine [cytosol] + Na+ [extracellular] -> alanine [cytosol] + histidine [extracellular] + Na+ [cytosol]. MAR05835, encoded by SLC7A6. PMID 14770309, 14770310. MetaNetX MNXR105832.
- alanine [cytosol] + histidine [extracellular] -> alanine [extracellular] + histidine [cytosol]. MAR05956, encoded by SLC7A9 and SLC7A6 and SLC3A1. PMID 14770309, 14770310. MetaNetX MNXR105950. Closed in the default model.
- alanine [extracellular] + citrulline [cytosol] + Na+ [extracellular] -> alanine [cytosol] + citrulline [extracellular] + Na+ [cytosol]. MAR05836, encoded by SLC7A6. PMID 14770309, 14770310. MetaNetX MNXR105833.
- alanine [cytosol] + citrulline [extracellular] -> alanine [extracellular] + citrulline [cytosol]. MAR05972, encoded by SLC7A9 and SLC7A6 and SLC3A1. PMID 14770309, 14770310. MetaNetX MNXR105966. Closed in the default model.
- alanine [extracellular] + H+ [extracellular] -> alanine [cytosol] + H+ [cytosol]. MAR06372, encoded by SLC36A1 or SLC36A4 or SLC36A3 or SLC36A2. PMID 12748860. MetaNetX MNXR95704. Closed in the default model.
- alanine [cytosol] -> alanine [mitochondria]. MAR05113, encoded by SFXN1. PMID 30442778. MetaNetX MNXR95706.
- alanine [cytosol] -> alanine [peroxisome]. MAR04790, no gene assigned. Closed in the default model.
- alanine [lysosome] + H+ [lysosome] <-> alanine [cytosol] + H+ [cytosol]. L-Alanine Reversible Transport via Proton Symport, Lysosomal, encoded by SLC36A1. PMID 11390972, 11959859. MetaNetX MNXR95704.
- alanine [cytosol] + cystine [extracellular] -> alanine [extracellular] + cystine [cytosol]. Transport of L-Cystine in Exchange of L-Alanine by B0, +At Transporter, encoded by SLC7A9 and SLC3A1. PMID 10958334, 19184091, 18195088, 11546643. MetaNetX MNXR97011. Closed in the default model.
- alanine [extracellular] + H+ [cytosol] + Na+ [extracellular] -> alanine [cytosol] + H+ [extracellular] + Na+ [cytosol]. MAR09605, encoded by SLC38A5.
- alanine [extracellular] + arginine [cytosol] + H+ [extracellular] -> alanine [cytosol] + arginine [extracellular] + H+ [cytosol]. Transport of Alanine by Y+Lat1 Or Y+Lat2 with Symporter of H, encoded by (SLC7A6 and SLC3A2) or (SLC7A7 and SLC3A2). PMID 11546643, 18195088. MetaNetX MNXR95707.
- arginine [extracellular] -> arginine [cytosol]. MAR05068, encoded by SLC7A2 or SLC38A4 or SLC7A1 or SLC7A3. PMID 17466261, 7718542, 10049700, 10072483, 10391915, 10574970, 11004451, 11311135, 11389679, 11557028, 11564694, 11742812, 11827462, 12117417, 12824232, 14574404, 14770310, 7690540, 9751058, 9759917, 12883891, 16288981, 1904693, 4424190, 6432599, 9868191, 15465786, 16082501. MetaNetX MNXR95951. Closed in the default model.
- arginine [cytosol] + lysine [extracellular] <-> arginine [extracellular] + lysine [cytosol]. MAR05578, encoded by SLC7A6 or SLC7A5 or SLC3A2. PMID 14770309, 14770310. MetaNetX MNXR95944.
- arginine [cytosol] + ornithine [extracellular] <-> arginine [extracellular] + ornithine [cytosol]. MAR05582, encoded by SLC7A6 or SLC7A5. PMID 14770309, 14770310. MetaNetX MNXR95946.
- arginine [cytosol] + histidine [extracellular] <-> arginine [extracellular] + histidine [cytosol]. MAR05583, encoded by SLC7A6 or SLC7A5. PMID 14770309, 14770310. MetaNetX MNXR105610.
- arginine [cytosol] + citrulline [extracellular] <-> arginine [extracellular] + citrulline [cytosol]. MAR05584, encoded by SLC7A6 or SLC7A5. PMID 14770309, 14770310. MetaNetX MNXR105611.
- arginine [extracellular] + glycine [cytosol] -> arginine [cytosol] + glycine [extracellular]. MAR05923, encoded by SLC7A9 and SLC7A6 and SLC3A1. PMID 14770309, 14770310. MetaNetX MNXR105919. Closed in the default model.
- arginine [cytosol] + glycine [extracellular] + Na+ [extracellular] -> arginine [extracellular] + glycine [cytosol] + Na+ [cytosol]. MAR05828, encoded by SLC7A6. PMID 14770309, 14770310. MetaNetX MNXR105825.
- arginine [extracellular] + glutamine [cytosol] -> arginine [cytosol] + glutamine [extracellular]. MAR05925, encoded by SLC7A9 and SLC7A6 and SLC3A1. PMID 14770309, 14770310. MetaNetX MNXR105921. Closed in the default model.
- arginine [cytosol] + glutamine [extracellular] + Na+ [extracellular] -> arginine [extracellular] + glutamine [cytosol] + Na+ [cytosol]. MAR05838, encoded by SLC7A6. PMID 14770309, 14770310. MetaNetX MNXR105835.
- arginine [extracellular] + serine [cytosol] -> arginine [cytosol] + serine [extracellular]. MAR05926, encoded by SLC7A9 and SLC7A6 and SLC3A1. PMID 14770309, 14770310. MetaNetX MNXR105922. Closed in the default model.
- arginine [cytosol] + Na+ [extracellular] + serine [extracellular] -> arginine [extracellular] + Na+ [cytosol] + serine [cytosol]. MAR05843, encoded by SLC7A6. PMID 14770309, 14770310. MetaNetX MNXR105839.
- arginine [extracellular] + methionine [cytosol] -> arginine [cytosol] + methionine [extracellular]. MAR05927, encoded by SLC7A9 and SLC7A6 and SLC3A1. PMID 14770309, 14770310. MetaNetX MNXR105923. Closed in the default model.
- arginine [cytosol] + methionine [extracellular] + Na+ [extracellular] -> arginine [extracellular] + methionine [cytosol] + Na+ [cytosol]. MAR05848, encoded by SLC7A6. PMID 14770309, 14770310. MetaNetX MNXR105844.
- arginine [extracellular] + tryptophan [cytosol] -> arginine [cytosol] + tryptophan [extracellular]. MAR05928, encoded by SLC7A9 and SLC7A6 and SLC3A1. PMID 14770309, 14770310. MetaNetX MNXR105924. Closed in the default model.
- arginine [cytosol] + Na+ [extracellular] + tryptophan [extracellular] -> arginine [extracellular] + Na+ [cytosol] + tryptophan [cytosol]. MAR05853, encoded by SLC7A6. PMID 14770309, 14770310. MetaNetX MNXR105849.
- arginine [extracellular] + phenylalanine [cytosol] -> arginine [cytosol] + phenylalanine [extracellular]. MAR05929, encoded by SLC7A9 and SLC7A6 and SLC3A1. PMID 14770309, 14770310. MetaNetX MNXR105925. Closed in the default model.
- arginine [cytosol] + Na+ [extracellular] + phenylalanine [extracellular] -> arginine [extracellular] + Na+ [cytosol] + phenylalanine [cytosol]. MAR05858, encoded by SLC7A6. PMID 14770309, 14770310. MetaNetX MNXR105854.
- arginine [extracellular] + tyrosine [cytosol] -> arginine [cytosol] + tyrosine [extracellular]. MAR05930, encoded by SLC7A9 and SLC7A6 and SLC3A1. PMID 14770309, 14770310. MetaNetX MNXR105926. Closed in the default model.
- arginine [cytosol] + Na+ [extracellular] + tyrosine [extracellular] -> arginine [extracellular] + Na+ [cytosol] + tyrosine [cytosol]. MAR05863, encoded by SLC7A6. PMID 14770309, 14770310. MetaNetX MNXR105859.
- arginine [extracellular] + cysteine [cytosol] -> arginine [cytosol] + cysteine [extracellular]. MAR05931, encoded by SLC7A9 and SLC7A6 and SLC3A1. PMID 14770309, 14770310. MetaNetX MNXR105927. Closed in the default model.
- arginine [cytosol] + cysteine [extracellular] + Na+ [extracellular] -> arginine [extracellular] + cysteine [cytosol] + Na+ [cytosol]. MAR05868, encoded by SLC7A6. PMID 14770309, 14770310. MetaNetX MNXR105864.
- arginine [extracellular] + leucine [cytosol] -> arginine [cytosol] + leucine [extracellular]. MAR05932, encoded by SLC7A9 and SLC7A6 and SLC3A1. PMID 14770309, 14770310. MetaNetX MNXR105928. Closed in the default model.
- arginine [cytosol] + leucine [extracellular] + Na+ [extracellular] -> arginine [extracellular] + leucine [cytosol] + Na+ [cytosol]. MAR05873, encoded by SLC7A6 or SLC7A7 or SLC3A2. PMID 14770309, 14770310. MetaNetX MNXR105869. Closed in the default model.
- arginine [extracellular] + proline [cytosol] -> arginine [cytosol] + proline [extracellular]. MAR05933, encoded by SLC7A9 and SLC7A6 and SLC3A1. PMID 14770309, 14770310. MetaNetX MNXR105929. Closed in the default model.
- arginine [cytosol] + Na+ [extracellular] + proline [extracellular] -> arginine [extracellular] + Na+ [cytosol] + proline [cytosol]. MAR05878, encoded by SLC7A6. PMID 14770309, 14770310. MetaNetX MNXR105874.
- arginine [extracellular] + asparagine [cytosol] -> arginine [cytosol] + asparagine [extracellular]. MAR05934, encoded by SLC7A9 and SLC7A6 and SLC3A1. PMID 14770309, 14770310. MetaNetX MNXR105930. Closed in the default model.
- arginine [cytosol] + asparagine [extracellular] + Na+ [extracellular] -> arginine [extracellular] + asparagine [cytosol] + Na+ [cytosol]. MAR05883, encoded by SLC7A6. PMID 14770309, 14770310. MetaNetX MNXR105879.
- arginine [extracellular] + valine [cytosol] -> arginine [cytosol] + valine [extracellular]. MAR05935, encoded by SLC7A9 and SLC7A6 and SLC3A1. PMID 14770309, 14770310. MetaNetX MNXR105931. Closed in the default model.
- arginine [cytosol] + Na+ [extracellular] + valine [extracellular] -> arginine [extracellular] + Na+ [cytosol] + valine [cytosol]. MAR05888, encoded by SLC7A6. PMID 14770309, 14770310. MetaNetX MNXR105884.
- arginine [extracellular] + threonine [cytosol] -> arginine [cytosol] + threonine [extracellular]. MAR05936, encoded by SLC7A9 and SLC7A6 and SLC3A1. PMID 14770309, 14770310. MetaNetX MNXR105932. Closed in the default model.
- arginine [cytosol] + Na+ [extracellular] + threonine [extracellular] -> arginine [extracellular] + Na+ [cytosol] + threonine [cytosol]. MAR05893, encoded by SLC7A6. PMID 14770309, 14770310. MetaNetX MNXR105889.
- arginine [extracellular] + homoserine [cytosol] -> arginine [cytosol] + homoserine [extracellular]. MAR05937, encoded by SLC7A9 and SLC7A6 and SLC3A1. PMID 14770309, 14770310. MetaNetX MNXR105933. Closed in the default model.
- arginine [cytosol] + homoserine [extracellular] + Na+ [extracellular] -> arginine [extracellular] + homoserine [cytosol] + Na+ [cytosol]. MAR05898, encoded by SLC7A6. PMID 14770309, 14770310. MetaNetX MNXR105894.
- arginine [extracellular] + isoleucine [cytosol] -> arginine [cytosol] + isoleucine [extracellular]. MAR05938, encoded by SLC7A9 and SLC7A6 and SLC3A1. PMID 14770309, 14770310. MetaNetX MNXR105934. Closed in the default model.
- arginine [cytosol] + isoleucine [extracellular] + Na+ [extracellular] -> arginine [extracellular] + isoleucine [cytosol] + Na+ [cytosol]. MAR05903, encoded by SLC7A6. PMID 14770309, 14770310. MetaNetX MNXR105899.
- arginine [extracellular] + Na+ [extracellular] -> arginine [cytosol] + Na+ [cytosol]. MAR08629, encoded by SLC6A14. MetaNetX MNXR95955. Closed in the default model.
- arginine [cytosol] + lysine [mitochondria] + H+ [inner mitochondria] -> arginine [mitochondria] + H+ [mitochondria] + lysine [cytosol]. MAR06299, encoded by SLC25A2. PMID 14598172. MetaNetX MNXR106275. Closed in the default model.
- arginine [mitochondria] + lysine [cytosol] + H+ [inner mitochondria] -> arginine [cytosol] + H+ [mitochondria] + lysine [mitochondria]. MAR06300, encoded by SLC25A2. PMID 14598172. MetaNetX MNXR106279. Closed in the default model.
- arginine [cytosol] + ornithine [mitochondria] + H+ [inner mitochondria] -> arginine [mitochondria] + H+ [mitochondria] + ornithine [cytosol]. MAR06308, encoded by SLC25A15 or SLC25A2. PMID 14598172. MetaNetX MNXR106283. Closed in the default model.
- arginine [mitochondria] + ornithine [cytosol] + H+ [inner mitochondria] -> arginine [cytosol] + H+ [mitochondria] + ornithine [mitochondria]. MAR06307, encoded by SLC25A15 or SLC25A2. PMID 14598172. MetaNetX MNXR106280. Closed in the default model.
- arginine [cytosol] + histidine [mitochondria] + H+ [inner mitochondria] -> arginine [mitochondria] + H+ [mitochondria] + histidine [cytosol]. MAR06310, encoded by SLC25A2. PMID 14598172. MetaNetX MNXR106286. Closed in the default model.
- arginine [mitochondria] + H+ [cytosol] + histidine [cytosol] -> arginine [cytosol] + H+ [mitochondria] + histidine [mitochondria]. MAR06309, encoded by SLC25A2. PMID 14598172. MetaNetX MNXR100651. Closed in the default model.
- arginine [cytosol] + citrulline [mitochondria] + H+ [inner mitochondria] -> arginine [mitochondria] + citrulline [cytosol] + H+ [mitochondria]. MAR06312, encoded by SLC25A2. PMID 14598172. MetaNetX MNXR106290. Closed in the default model.
- arginine [mitochondria] + citrulline [cytosol] + H+ [cytosol] -> arginine [cytosol] + citrulline [mitochondria] + H+ [mitochondria]. MAR06311, encoded by SLC25A2. PMID 14598172. MetaNetX MNXR106281. Closed in the default model.
- arginine [cytosol] + H+ [inner mitochondria] -> arginine [mitochondria] + H+ [mitochondria]. MAR06323, encoded by SLC25A15 or SLC25A2. PMID 14598172, 18406340. MetaNetX MNXR95954. Closed in the default model.
- arginine [mitochondria] + H+ [cytosol] -> arginine [cytosol] + H+ [mitochondria]. MAR06324, encoded by SLC25A15 or SLC25A2. PMID 14598172, 8132483. MetaNetX MNXR95954. Closed in the default model.
- arginine [cytosol] + H+ [mitochondria] <-> arginine [mitochondria] + H+ [cytosol]. Arginine Mitochondrial Transport via Ornithine Carrier (EC 4.3.2.1), encoded by SLC25A15 or SLC25A2. PMID 14598172. MetaNetX MNXR95954.
- arginine [cytosol] + glutamine [extracellular] + H+ [extracellular] -> arginine [extracellular] + glutamine [cytosol] + H+ [cytosol]. Transport of Glutamine by Y+Lat1 Or Y+Lat2 with Symporter of H, encoded by (SLC7A6 and SLC3A2) or (SLC7A7 and SLC3A2). PMID 11546643, 18195088. MetaNetX MNXR100264.
- arginine [extracellular] + chloride [extracellular] + 2 Na+ [extracellular] -> arginine [cytosol] + chloride [cytosol] + 2 Na+ [cytosol]. MAR09592, encoded by SLC6A9 or SLC6A14. Closed in the default model.
- arginine [cytosol] + histidine [extracellular] + Na+ [extracellular] -> arginine [extracellular] + histidine [cytosol] + Na+ [cytosol]. Transport of L-Histidine by Y+Lat1 Or Y+Lat2 Transporters, encoded by (SLC7A6 and SLC3A2) or (SLC7A7 and SLC3A2). PMID 11546643, 18195088. MetaNetX MNXR100650.
- arginine [extracellular] + chloride [extracellular] + Na+ [extracellular] -> arginine [cytosol] + chloride [cytosol] + Na+ [cytosol]. Arginine Transport by B0At3, encoded by CLTRN and SLC6A18. Closed in the default model.
- arginine [cytosol] + H+ [extracellular] + histidine [extracellular] -> arginine [extracellular] + H+ [cytosol] + histidine [cytosol]. Transport of Histidine by Y+Lat1 Or Y+Lat2 with Symporter of H, encoded by (SLC7A6 and SLC3A2) or (SLC7A7 and SLC3A2). PMID 11546643, 18195088. MetaNetX MNXR100651.
- arginine [extracellular] + putrescine [cytosol] -> arginine [cytosol] + putrescine [extracellular]. Putrescine Export via Putrescine/Arginine Exchanger (EC 3.6.3.44), encoded by SLC7A7 and SLC3A2.
- arginine [cytosol] + H+ [extracellular] + leucine [extracellular] -> arginine [extracellular] + H+ [cytosol] + leucine [cytosol]. Transport of Leucine by Y+Lat1 Or Y+Lat2 with Symporter of H, encoded by (SLC7A6 and SLC3A2) or (SLC7A7 and SLC3A2). PMID 11546643, 18195088. MetaNetX MNXR101059.
- arginine [extracellular] + N1-acetylspermidine [cytosol] -> arginine [cytosol] + N1-acetylspermidine [extracellular]. Transport by Y+Lat-2 into Extracellular Space, encoded by SLC7A6 and SLC3A2. PMID 18660501.
- arginine [cytosol] + H+ [extracellular] + methionine [extracellular] -> arginine [extracellular] + H+ [cytosol] + methionine [cytosol]. Transport of Methionine by Y+Lat1 Or Y+Lat2 with Symporter of H, encoded by (SLC7A6 and SLC3A2) or (SLC7A7 and SLC3A2). PMID 11546643, 18195088. MetaNetX MNXR101494.
- methionine [cytosol] -> methionine [extracellular]. MAR05073, encoded by (SLC7A8 and SLC3A2) or SLC7A2 or SLC7A5 or SLC36A1 or SLC7A1 or SLC43A1 or SLC7A7 or SLC7A3 or SLC43A2. PMID 12930836, 16288981, 911815, 10049700, 10574970, 11389679, 11557028, 11564694, 12824232, 14574404. MetaNetX MNXR101493. Closed in the default model.
- methionine [extracellular] + Na+ [extracellular] -> methionine [cytosol] + Na+ [cytosol]. MAR05324, encoded by SLC6A15 or SLC38A1 or SLC38A2 or SLC38A4 or SLC6A19 or SLC22A5 or SLC6A14. PMID 12845534. MetaNetX MNXR101492. Closed in the default model.
- glycine [cytosol] + methionine [extracellular] <-> glycine [extracellular] + methionine [cytosol]. MAR05461, encoded by SLC7A5. PMID 14770309, 14770310. MetaNetX MNXR105506.
- glycine [extracellular] -> glycine [cytosol]. MAR05076, encoded by (SLC7A8 and SLC3A2) or SLC7A2 or SLC7A5 or SLC36A1 or SLC7A10 or SLC7A1 or SLC43A1 or SLC7A7 or SLC6A18 or SLC7A3 or SLC43A2. PMID 12930836, 16288981, 911815, 10049700, 10574970, 11389679, 11557028, 11564694, 12824232, 14574404. MetaNetX MNXR100368. Closed in the default model.
- glutamine [cytosol] + glycine [extracellular] <-> glutamine [extracellular] + glycine [cytosol]. MAR05459, encoded by SLC7A5. PMID 14770309, 14770310. MetaNetX MNXR105505.
- glutamine [extracellular] + Na+ [extracellular] -> glutamine [cytosol] + Na+ [cytosol]. MAR05308, encoded by SLC6A15 or SLC1A5 or SLC38A1 or SLC38A2 or SLC38A4 or SLC6A19 or SLC6A14. PMID 12845534, 10823827, 11452978, 15632147. MetaNetX MNXR100261. Closed in the default model.
- glutamine [cytosol] -> glutamine [extracellular]. MAR05078, encoded by (SLC7A8 and SLC3A2) or SLC7A2 or SLC7A5 or SLC36A1 or SLC7A1 or SLC43A1 or SLC7A7 or SLC7A3 or SLC43A2. PMID 12930836, 16288981, 911815, 10049700, 10574970, 11389679, 11557028, 11564694, 12824232, 14574404. MetaNetX MNXR100259. Closed in the default model.
- glutamine [extracellular] + H+ [cytosol] + 2 Na+ [extracellular] -> glutamine [cytosol] + H+ [extracellular] + 2 Na+ [cytosol]. MAR05310, encoded by SLC38A5 or SLC38A3. MetaNetX MNXR100263.
- glutamine [cytosol] + serine [extracellular] -> glutamine [extracellular] + serine [cytosol]. MAR05487, encoded by SLC7A5 or SLC7A10 or SLC3A2. PMID 14770309, 14770310. MetaNetX MNXR104341. Closed in the default model.
- glutamine [cytosol] + methionine [extracellular] <-> glutamine [extracellular] + methionine [cytosol]. MAR05488, encoded by SLC7A5. PMID 14770309, 14770310. MetaNetX MNXR105529.
- glutamine [cytosol] + tryptophan [extracellular] <-> glutamine [extracellular] + tryptophan [cytosol]. MAR05489, encoded by SLC7A5. PMID 14770309, 14770310. MetaNetX MNXR105530.
- glutamine [cytosol] + phenylalanine [extracellular] <-> glutamine [extracellular] + phenylalanine [cytosol]. MAR05490, encoded by SLC7A5. PMID 14770309, 14770310. MetaNetX MNXR105531.
- glutamine [cytosol] + tyrosine [extracellular] <-> glutamine [extracellular] + tyrosine [cytosol]. MAR05491, encoded by SLC7A5. PMID 14770309, 14770310. MetaNetX MNXR105532.
- cysteine [cytosol] + glutamine [extracellular] <-> cysteine [extracellular] + glutamine [cytosol]. MAR05492, encoded by (SLC7A10 and SLC3A2) or (SLC7A5 and SLC3A2). PMID 14770309, 14770310. MetaNetX MNXR97000.
- cysteine [extracellular] -> cysteine [cytosol]. MAR05084, encoded by (SLC7A8 and SLC3A2) or SLC7A2 or SLC7A5 or SLC36A1 or SLC7A10 or SLC7A1 or SLC43A1 or SLC7A7 or SLC7A3 or SLC43A2. PMID 12930836, 16288981, 911815, 10049700, 10574970, 11389679, 11557028, 11564694, 12824232, 14574404. MetaNetX MNXR97029. Closed in the default model.
- cysteine [cytosol] + glycine [extracellular] <-> cysteine [extracellular] + glycine [cytosol]. MAR05465, encoded by (SLC7A8 and SLC3A2) or SLC7A5. PMID 14770309, 14770310. MetaNetX MNXR97001.
- cysteine [cytosol] + serine [extracellular] <-> cysteine [extracellular] + serine [cytosol]. MAR05504, encoded by SLC7A5. PMID 14770309, 14770310. MetaNetX MNXR105543.
- cysteine [cytosol] + methionine [extracellular] <-> cysteine [extracellular] + methionine [cytosol]. MAR05515, encoded by SLC7A5. PMID 14770309, 14770310. MetaNetX MNXR105554.
- cysteine [cytosol] + tryptophan [extracellular] <-> cysteine [extracellular] + tryptophan [cytosol]. MAR05525, encoded by SLC7A5. PMID 14770309, 14770310. MetaNetX MNXR105563.
- cysteine [cytosol] + phenylalanine [extracellular] <-> cysteine [extracellular] + phenylalanine [cytosol]. MAR05534, encoded by SLC7A5 or ABCA1. PMID 14770309, 14770310. MetaNetX MNXR97006.
- cysteine [cytosol] + tyrosine [extracellular] <-> cysteine [extracellular] + tyrosine [cytosol]. MAR05542, encoded by SLC7A5. PMID 14770309, 14770310. MetaNetX MNXR105573.
- cysteine [extracellular] + leucine [cytosol] -> cysteine [cytosol] + leucine [extracellular]. MAR05550, encoded by SLC7A9 and SLC3A1. PMID 14770309, 14770310. MetaNetX MNXR105581. Closed in the default model.
- cysteine [cytosol] + proline [extracellular] <-> cysteine [extracellular] + proline [cytosol]. MAR05551, encoded by SLC7A5. PMID 14770309, 14770310. MetaNetX MNXR105582.
- asparagine [cytosol] + cysteine [extracellular] <-> asparagine [extracellular] + cysteine [cytosol]. MAR05552, encoded by SLC7A5. PMID 14770309, 14770310. MetaNetX MNXR105583.
- asparagine [extracellular] -> asparagine [cytosol]. MAR05088, encoded by (SLC7A8 and SLC3A2) or SLC7A2 or SLC7A5 or SLC36A1 or SLC7A1 or SLC43A1 or SLC7A7 or SLC7A3 or SLC43A2. PMID 12930836, 16288981, 911815, 10049700, 10574970, 11389679, 11557028, 11564694, 12824232, 14574404. MetaNetX MNXR96069. Closed in the default model.
- asparagine [cytosol] + glycine [extracellular] <-> asparagine [extracellular] + glycine [cytosol]. MAR05468, encoded by SLC7A5. PMID 14770309, 14770310. MetaNetX MNXR105512.
- asparagine [extracellular] + Na+ [extracellular] -> asparagine [cytosol] + Na+ [cytosol]. MAR05311, encoded by SLC6A15 or SLC38A1 or SLC38A2 or SLC38A4 or SLC6A14. PMID 12845534, 10823827, 11452978, 15632147. MetaNetX MNXR96057. Closed in the default model.
- asparagine [cytosol] + glutamine [extracellular] <-> asparagine [extracellular] + glutamine [cytosol]. MAR05495, encoded by SLC7A5. PMID 14770309, 14770310. MetaNetX MNXR105535.
- asparagine [extracellular] + H+ [cytosol] + 2 Na+ [extracellular] -> asparagine [cytosol] + H+ [extracellular] + 2 Na+ [cytosol]. MAR05313, encoded by SLC38A5 or SLC38A3. MetaNetX MNXR96068.
- asparagine [cytosol] + serine [extracellular] <-> asparagine [extracellular] + serine [cytosol]. MAR05507, encoded by SLC7A5. PMID 14770309, 14770310. MetaNetX MNXR105546.
- asparagine [cytosol] + methionine [extracellular] <-> asparagine [extracellular] + methionine [cytosol]. MAR05518, encoded by SLC7A5. PMID 14770309, 14770310. MetaNetX MNXR105556.
- asparagine [cytosol] + tryptophan [extracellular] <-> asparagine [extracellular] + tryptophan [cytosol]. MAR05528, encoded by SLC7A5 or ABCA1. PMID 14770309, 14770310. MetaNetX MNXR105566.
- asparagine [cytosol] + phenylalanine [extracellular] <-> asparagine [extracellular] + phenylalanine [cytosol]. MAR05537, encoded by SLC7A5 or ABCA1. PMID 14770309, 14770310. MetaNetX MNXR96058.
- asparagine [cytosol] + tyrosine [extracellular] <-> asparagine [extracellular] + tyrosine [cytosol]. MAR05545, encoded by SLC7A5. PMID 14770309, 14770310. MetaNetX MNXR105576.
- asparagine [cytosol] + leucine [extracellular] <-> asparagine [extracellular] + leucine [cytosol]. MAR05558, encoded by SLC7A5. PMID 14770309, 14770310. MetaNetX MNXR105589.
- asparagine [cytosol] + proline [extracellular] <-> asparagine [extracellular] + proline [cytosol]. MAR05563, encoded by SLC7A5. PMID 14770309, 14770310. MetaNetX MNXR105592.
- asparagine [cytosol] + valine [extracellular] <-> asparagine [extracellular] + valine [cytosol]. MAR05568, encoded by SLC7A5. PMID 14770309, 14770310. MetaNetX MNXR105597.
- asparagine [cytosol] + threonine [extracellular] <-> asparagine [extracellular] + threonine [cytosol]. MAR05569, encoded by SLC7A5. PMID 14770309, 14770310. MetaNetX MNXR105598.
- asparagine [cytosol] + homoserine [extracellular] <-> asparagine [extracellular] + homoserine [cytosol]. MAR05570, encoded by SLC7A5. PMID 14770309, 14770310. MetaNetX MNXR105599.
- asparagine [cytosol] + isoleucine [extracellular] <-> asparagine [extracellular] + isoleucine [cytosol]. MAR05571, encoded by SLC7A5. PMID 14770309, 14770310. MetaNetX MNXR105600.
- asparagine [extracellular] + glycine [cytosol] + Na+ [extracellular] -> asparagine [cytosol] + glycine [extracellular] + Na+ [cytosol]. MAR05752, encoded by SLC7A6. PMID 14770309, 14770310. MetaNetX MNXR105759.
- asparagine [cytosol] + glycine [extracellular] + Na+ [extracellular] -> asparagine [extracellular] + glycine [cytosol] + Na+ [cytosol]. MAR05597, encoded by SLC7A6 or SLC7A5. PMID 14770309, 14770310. MetaNetX MNXR105624.
- asparagine [extracellular] + glutamine [cytosol] + Na+ [extracellular] -> asparagine [cytosol] + glutamine [extracellular] + Na+ [cytosol]. MAR05754, encoded by SLC7A6 or SLC1A5. PMID 14770309, 14770310. MetaNetX MNXR96055.
- asparagine [cytosol] + glutamine [extracellular] + Na+ [extracellular] -> asparagine [extracellular] + glutamine [cytosol] + Na+ [cytosol]. MAR05627, encoded by SLC7A6 or SLC1A5. PMID 14770309, 14770310. MetaNetX MNXR100247.
- asparagine [extracellular] + Na+ [extracellular] + serine [cytosol] -> asparagine [cytosol] + Na+ [cytosol] + serine [extracellular]. MAR05755, encoded by SLC7A6 or SLC1A5. PMID 14770309, 14770310. MetaNetX MNXR96061.